Glycolysis / Gluconeogenesis - Bacillus sp. 275
KEGG pathway bazs00010
Organism: Bacillus sp. 275 (Prokaryotes > Bacteria > Bacilli > Bacillus)
Derived from the reference map by orthology, which does not show that the pathway is active here.
Class: Metabolism > Carbohydrate metabolism

[Glycolysis (Embden-Meyerhof pathway), glucose => pyruvate (module M00001, complete in this genome)]
Step 1: alpha-D-Glucose => alpha-D-Glucose 6-phosphate. ATP + alpha-D-Glucose <=> ADP + alpha-D-Glucose 6-phosphate (R01786, EC 2.7.1.2). Catalysed by glucokinase: BZ167_17510.
Step 2: alpha-D-Glucose 6-phosphate <=> D-Fructose 6-phosphate (R13199, EC 5.3.1.9). Catalysed by glucose-6-phosphate isomerase: BZ167_14710.
Step 3: D-Fructose 6-phosphate => D-Fructose 1,6-bisphosphate. ATP + D-Fructose 6-phosphate <=> ADP + D-Fructose 1,6-bisphosphate (R00756, EC 2.7.1.11). Catalysed by 6-phosphofructokinase 1: BZ167_15865.
Step 4: D-Fructose 1,6-bisphosphate <=> Glycerone phosphate + D-Glyceraldehyde 3-phosphate (R01068, EC 4.1.2.13). Catalysed by fructose-bisphosphate aldolase, class II: BZ167_11685.
Step 5: Glycerone phosphate <=> D-Glyceraldehyde 3-phosphate. D-Glyceraldehyde 3-phosphate <=> Glycerone phosphate (R01015, EC 5.3.1.1). Catalysed by triosephosphate isomerase (TIM): BZ167_13225.
Step 6: D-Glyceraldehyde 3-phosphate <=> 3-Phospho-D-glyceroyl phosphate. D-Glyceraldehyde 3-phosphate + Orthophosphate + NAD+ <=> 3-Phospho-D-glyceroyl phosphate + NADH + H+ (R01061, EC 1.2.1.12, 1.2.1.59). Catalysed by glyceraldehyde 3-phosphate dehydrogenase (phosphorylating): BZ167_13210; glyceraldehyde-3-phosphate dehydrogenase (NAD(P)+) (phosphorylating): BZ167_15955. Alternatively: D-Glyceraldehyde 3-phosphate + Orthophosphate + NADP+ <=> 3-Phospho-D-glyceroyl phosphate + NADPH + H+ (R01063, EC 1.2.1.59). Catalysed by glyceraldehyde-3-phosphate dehydrogenase (NAD(P)+) (phosphorylating): BZ167_15955.
Step 7: 3-Phospho-D-glyceroyl phosphate <=> 3-Phospho-D-glycerate. ATP + 3-Phospho-D-glycerate <=> ADP + 3-Phospho-D-glyceroyl phosphate (R01512, EC 2.7.2.3). Catalysed by phosphoglycerate kinase: BZ167_13220.
Step 8: 3-Phospho-D-glycerate <=> 2-Phospho-D-glycerate. 2-Phospho-D-glycerate <=> 3-Phospho-D-glycerate (R01518, EC 5.4.2.12). Catalysed by 2,3-bisphosphoglycerate-independent phosphoglycerate mutase: BZ167_13230.
Step 9: 2-Phospho-D-glycerate <=> Phosphoenolpyruvate. 2-Phospho-D-glycerate <=> Phosphoenolpyruvate + H2O (R00658, EC 4.2.1.11). Catalysed by enolase 1/2/3: BZ167_13235.
Step 10: Phosphoenolpyruvate => Pyruvate. ATP + Pyruvate <=> ADP + Phosphoenolpyruvate (R00200, EC 2.7.1.40). Catalysed by pyruvate kinase: BZ167_15870.

[Gluconeogenesis, oxaloacetate => fructose-6P (module M00003, complete in this genome)]
Step 1: Oxaloacetate => Phosphoenolpyruvate. ATP + Oxaloacetate <=> ADP + Phosphoenolpyruvate + CO2 (R00341, EC 4.1.1.49). Catalysed by phosphoenolpyruvate carboxykinase (ATP): BZ167_15185.
Step 2: Phosphoenolpyruvate <=> 2-Phospho-D-glycerate. Reaction R00658 (BZ167_13235), as in step 9 of module M00001.
Step 3: 2-Phospho-D-glycerate <=> 3-Phospho-D-glycerate. Reaction R01518 (BZ167_13230), as in step 8 of module M00001.
Step 4: 3-Phospho-D-glycerate <=> 3-Phospho-D-glyceroyl phosphate. Reaction R01512 (BZ167_13220), as in step 7 of module M00001.
Step 5: 3-Phospho-D-glyceroyl phosphate <=> D-Glyceraldehyde 3-phosphate. Reaction R01061 (BZ167_13210, BZ167_15955), as in step 6 of module M00001. Alternatively: Reaction R01063 (BZ167_15955), as in step 6 of module M00001.
Step 6: D-Glyceraldehyde 3-phosphate <=> Glycerone phosphate. Reaction R01015 (BZ167_13225), as in step 5 of module M00001.
Step 7: Glycerone phosphate + D-Glyceraldehyde 3-phosphate <=> D-Fructose 1,6-bisphosphate. Reaction R01068 (BZ167_11685), as in step 4 of module M00001.
Step 8: D-Fructose 1,6-bisphosphate => D-Fructose 6-phosphate. D-Fructose 1,6-bisphosphate + H2O <=> D-Fructose 6-phosphate + Orthophosphate (R00762, EC 3.1.3.11). Catalysed by fructose-1,6-bisphosphatase II: BZ167_11705; fructose-1,6-bisphosphatase III: BZ167_10310.

[Pyruvate oxidation, pyruvate => acetyl-CoA (module M00307, complete in this genome)]
Step 1: Pyruvate + Thiamin diphosphate => 2-(alpha-Hydroxyethyl)thiamine diphosphate. Pyruvate + Thiamin diphosphate <=> 2-(alpha-Hydroxyethyl)thiamine diphosphate + CO2 (R00014, EC 1.2.4.1). Catalysed by pyruvate dehydrogenase E1 component subunit alpha: BZ167_02125; pyruvate dehydrogenase E1 component subunit beta: BZ167_02120.
Step 2: 2-(alpha-Hydroxyethyl)thiamine diphosphate + Enzyme N6-(lipoyl)lysine <=> [Dihydrolipoyllysine-residue acetyltransferase] S-acetyldihydrolipoyllysine + Thiamin diphosphate (R03270, EC 1.2.4.1). Catalysed by pyruvate dehydrogenase E1 component subunit alpha: BZ167_02125; pyruvate dehydrogenase E1 component subunit beta: BZ167_02120.
Step 3: [Dihydrolipoyllysine-residue acetyltransferase] S-acetyldihydrolipoyllysine <=> Acetyl-CoA + Enzyme N6-(dihydrolipoyl)lysine. Acetyl-CoA + Enzyme N6-(dihydrolipoyl)lysine <=> CoA + [Dihydrolipoyllysine-residue acetyltransferase] S-acetyldihydrolipoyllysine (R02569, EC 2.3.1.12). Catalysed by pyruvate dehydrogenase E2 component (dihydrolipoyllysine-residue acetyltransferase): BZ167_02115, BZ167_05525.
Alternative to steps 1-3: Pyruvate => Acetyl-CoA. Pyruvate + CoA + NAD+ <=> Acetyl-CoA + CO2 + NADH + H+ (R00209, EC 1.2.1.104). Catalysed by pyruvate dehydrogenase E1 component subunit alpha: BZ167_02125; pyruvate dehydrogenase E1 component subunit beta: BZ167_02120; dihydrolipoyl dehydrogenase: BZ167_02110, BZ167_05520, BZ167_17930; pyruvate dehydrogenase E2 component (dihydrolipoyllysine-residue acetyltransferase): BZ167_02115, BZ167_05525.
Step 4: Enzyme N6-(dihydrolipoyl)lysine <=> Enzyme N6-(lipoyl)lysine. Enzyme N6-(dihydrolipoyl)lysine + NAD+ <=> Enzyme N6-(lipoyl)lysine + NADH + H+ (R07618, EC 1.8.1.4). Catalysed by dihydrolipoyl dehydrogenase: BZ167_02110, BZ167_05520, BZ167_17930.

[Further reactions]
alpha-D-Glucose <=> beta-D-Glucose (R01602, EC 5.1.3.3). Catalysed by aldose 1-epimerase: BZ167_20065.
beta-D-Glucose => beta-D-Glucose 6-phosphate. ATP + beta-D-Glucose <=> ADP + beta-D-Glucose 6-phosphate (R01600, EC 2.7.1.2). Catalysed by glucokinase: BZ167_17510.
alpha-D-Glucose 6-phosphate <=> beta-D-Glucose 6-phosphate (R02739, EC 5.3.1.9). Catalysed by glucose-6-phosphate isomerase: BZ167_14710.
alpha-D-Glucose 6-phosphate <=> beta-D-Fructose 6-phosphate (R02740, EC 5.3.1.9). Catalysed by glucose-6-phosphate isomerase: BZ167_14710.
Acetate => Acetyl-CoA. ATP + Acetate + CoA <=> AMP + Diphosphate + Acetyl-CoA (R00235, EC 6.2.1.1). Catalysed by acetyl-CoA synthetase: BZ167_15560, BZ167_15740.
Acetaldehyde <=> Acetate. Acetaldehyde + NAD+ + H2O <=> Acetate + NADH + H+ (R00710, EC 1.2.1.3). Catalysed by aldehyde dehydrogenase (NAD+): BZ167_10365, BZ167_15680, BZ167_19505.
(S)-Lactate <=> Pyruvate. (S)-Lactate + NAD+ <=> Pyruvate + NADH + H+ (R00703, EC 1.1.1.27). Catalysed by L-lactate dehydrogenase: BZ167_08080.
Ethanol <=> Acetaldehyde. Ethanol + NADP+ <=> Acetaldehyde + NADPH + H+ (R00746, EC 1.1.1.2). Catalysed by alcohol dehydrogenase (NADP+): BZ167_06805.
Ethanol <=> Acetaldehyde. Ethanol + NAD+ <=> Acetaldehyde + NADH + H+ (R00754, EC 1.1.1.1). Catalysed by S-(hydroxymethyl)glutathione dehydrogenase / alcohol dehydrogenase: BZ167_06745, BZ167_07945; alcohol dehydrogenase, propanol-preferring: BZ167_00550.
D-Glucose 1-phosphate <=> alpha-D-Glucose 6-phosphate (R00959, EC 5.4.2.2). Catalysed by phosphoglucomutase: BZ167_04840.
D-Glucose => alpha-D-Glucose 6-phosphate. Protein N(pi)-phospho-L-histidine + D-Glucose <=> Protein histidine + alpha-D-Glucose 6-phosphate (R02738, EC 2.7.1.199). Catalysed by sugar PTS system EIIA component: BZ167_18930; glucose PTS system EIICBA or EIICB component: BZ167_02515.
Salicin => Salicin 6-phosphate. Protein N(pi)-phospho-L-histidine + Salicin <=> Protein histidine + Salicin 6-phosphate (R04394, EC 2.7.1.-). Catalysed by sugar PTS system EIIA component: BZ167_18930.
Salicin 6-phosphate => beta-D-Glucose 6-phosphate. Salicin 6-phosphate + H2O <=> Salicyl alcohol + beta-D-Glucose 6-phosphate (R05134, EC 3.2.1.86). Catalysed by 6-phospho-beta-glucosidase: BZ167_10955; 6-phospho-beta-glucosidase: BZ167_07920, BZ167_10630, BZ167_10880, BZ167_19345.
Arbutin => Arbutin 6-phosphate. Protein N(pi)-phospho-L-histidine + Arbutin <=> Protein histidine + Arbutin 6-phosphate (R05132, EC 2.7.1.-). Catalysed by sugar PTS system EIIA component: BZ167_18930.
Arbutin 6-phosphate => beta-D-Glucose 6-phosphate. Arbutin 6-phosphate + H2O <=> Hydroquinone + beta-D-Glucose 6-phosphate (R05133, EC 3.2.1.86). Catalysed by 6-phospho-beta-glucosidase: BZ167_10955; 6-phospho-beta-glucosidase: BZ167_07920, BZ167_10630, BZ167_10880, BZ167_19345.

[Modules complete in this genome]
Glycolysis, core module involving three-carbon compounds (M00002)
Gluconeogenesis, oxaloacetate => fructose-6P (M00003)
Glycolysis (Embden-Meyerhof pathway), glucose => pyruvate (M00001)
Pyruvate oxidation, pyruvate => acetyl-CoA (M00307)
